Lipid Metabolism in Staphylococcus aureus subsp. aureus USA300
Subsystem of SA_USA300_FPR3757 (anauntaroiu/data-integration-project), a genome-scale metabolic model of Staphylococcus aureus subsp. aureus USA300. It holds 86 reactions and 13 genes.
The model file names no subsystems; reactions are grouped by the subsystem or pathway that their identifiers have in BiGG, VMH, KEGG or MetaCyc, so a group may be only a fragment of its pathway.

- CoA + Myristoyl-ACP (n-C14:0ACP) ⇌ acyl carrier protein + Tetradecanoyl-CoA (n-C14:0CoA) in the cytoplasm. tetradecanoyl-ACP acyl-carrier-protein transferase, encoded by SAUSA300_1123.
- 2-Methylbutanoyl-CoA + acyl carrier protein ⇌ 2-methylbutyryl-ACP + CoA in the cytoplasm. 2-methylbutanoyl-CoA acyl-carrier-protein transferase, encoded by SAUSA300_1123.
- 2-methylbutyryl-ACP + H+ + Malonyl-[acyl-carrier protein] → 4-methyl-3-oxo-hexanoyl-ACP + acyl carrier protein + CO2 in the cytoplasm. 4-methyl-3-oxo-hexanoyl-ACP malonyl-acyl-carrier-protein C-acyltransferase decarboxylating, encoded by SAUSA300_0886 and SAUSA300_0885.
- 4-methyl-3-oxo-hexanoyl-ACP + H+ + NADPH ⇌ 4-methyl-3-hydroxy-hexanoyl-ACP + NADP+ in the cytoplasm. 4-methyl-3-oxo-hexanoyl-ACP NADP oxidoreductase, encoded by SAUSA300_1124 or SAUSA300_1173.
- 4-methyl-3-hydroxy-hexanoyl-ACP ⇌ 4-methyl-trans-hex-2-enoyl-ACP + H2O in the cytoplasm. 4-methyl-3-hydroxy-hexanoyl-ACP hydro-lyase, encoded by SAUSA300_2054.
- 4-methyl-trans-hex-2-enoyl-ACP + H+ + NADH → 4-methyl-hexanoyl-ACP + NAD+ in the cytoplasm. 4-methyl-trans-hex-2-enoyl-ACP NAD oxidoreductase A-specific, encoded by SAUSA300_0912.
- 4-methyl-hexanoyl-ACP + H+ + Malonyl-[acyl-carrier protein] → 6-methyl-3-oxo-octanoyl-ACP + acyl carrier protein + CO2 in the cytoplasm. 4-methyl-hexanoyl-ACP malonyl-acyl-carrier-protein C-acyltransferase decarboxylating, encoded by SAUSA300_0886 and SAUSA300_0885.
- 6-methyl-3-oxo-octanoyl-ACP + H+ + NADPH ⇌ 6-methyl-3-hydroxy-octanoyl-ACP + NADP+ in the cytoplasm. 6-methyl-3-oxo-octanoyl-ACP NADP oxidoreductase, encoded by SAUSA300_1124 or SAUSA300_1173.
- 6-methyl-3-hydroxy-octanoyl-ACP ⇌ 6-methyl-trans-oct-2-enoyl-ACP + H2O in the cytoplasm. 6-methyl-3-hydroxy-octanoyl-ACP hydro-lyase, encoded by SAUSA300_2054.
- 6-methyl-trans-oct-2-enoyl-ACP + H+ + NADH → 6-methyl-octanoyl-ACP + NAD+ in the cytoplasm. 6-methyl-trans-oct-2-enoyl-ACP NAD oxidoreductase A-specific, encoded by SAUSA300_0912.
- 6-methyl-octanoyl-ACP + H+ + Malonyl-[acyl-carrier protein] → 8-methyl-3-oxo-decanoyl-ACP + acyl carrier protein + CO2 in the cytoplasm. 6-methyl-octanoyl-ACP malonyl-acyl-carrier-protein C-acyltransferase decarboxylating, encoded by SAUSA300_0886 and SAUSA300_0885.
- 8-methyl-3-oxo-decanoyl-ACP + H+ + NADPH ⇌ 8-methyl-3-hydroxy-decanoyl-ACP + NADP+ in the cytoplasm. 8-methyl-3-oxo-decanoyl-ACP NADP oxidoreductase, encoded by SAUSA300_1124 or SAUSA300_1173.
- 8-methyl-3-hydroxy-decanoyl-ACP ⇌ 8-methyl-trans-dec-2-enoyl-ACP + H2O in the cytoplasm. 8-methyl-3-hydroxy-decanoyl-ACP hydro-lyase, encoded by SAUSA300_2054.
- 8-methyl-trans-dec-2-enoyl-ACP + H+ + NADH → 8-methyl-decanoyl-ACP + NAD+ in the cytoplasm. 8-methyl-trans-dec-2-enoyl-ACP NAD oxidoreductase A-specific, encoded by SAUSA300_0912.
- 8-methyl-decanoyl-ACP + H+ + Malonyl-[acyl-carrier protein] → 3-Oxododecanoyl-[acyl-carrier protein] + acyl carrier protein + CO2 in the cytoplasm. 8-methyl-decanoyl-ACP malonyl-acyl-carrier-protein C-acyltransferase decarboxylating, encoded by SAUSA300_0886 and SAUSA300_0885.
- 3-Oxododecanoyl-[acyl-carrier protein] + H+ + NADPH ⇌ 10-methyl-3-hydroxy-dodecanoyl-ACP + NADP+ in the cytoplasm. 10-methyl-3-oxo-dodecanoyl-ACP NADP oxidoreductase, encoded by SAUSA300_1124 or SAUSA300_1173.
- 10-methyl-3-hydroxy-dodecanoyl-ACP ⇌ 10-methyl-trans-dodec-2-enoyl-ACP + H2O in the cytoplasm. 10-methyl-3-hydroxy-dodecanoyl-ACP hydro-lyase, encoded by SAUSA300_2054.
- 10-methyl-trans-dodec-2-enoyl-ACP + H+ + NADH → 10-methyl-dodecanoyl-ACP + NAD+ in the cytoplasm. 10-methyl-trans-dodec-2-enoyl-ACP NAD oxidoreductase A-specific, encoded by SAUSA300_0912.
- 10-methyl-dodecanoyl-ACP + H+ + Malonyl-[acyl-carrier protein] → 12-methyl-3-oxo-tetra-decanoyl-ACP + acyl carrier protein + CO2 in the cytoplasm. 10-methyl-dodecanoyl-ACP malonyl-acyl-carrier-protein C-acyltransferase decarboxylating, encoded by SAUSA300_0886 and SAUSA300_0885.
- 12-methyl-3-oxo-tetra-decanoyl-ACP + H+ + NADPH ⇌ 12-methyl-3-hydroxy-tetra-decanoyl-ACP + NADP+ in the cytoplasm. 12-methyl-3-oxo-tetra-decanoyl-ACP NADP oxidoreductase, encoded by SAUSA300_1124 or SAUSA300_1173.
- 12-methyl-3-hydroxy-tetra-decanoyl-ACP ⇌ 12-methyl-trans-tetra-dec-2-enoyl-ACP + H2O in the cytoplasm. 12-methyl-3-hydroxy-tetra-decanoyl-ACP hydro-lyase, encoded by SAUSA300_2054.
- 12-methyl-trans-tetra-dec-2-enoyl-ACP + H+ + NADH → 12-methyl-tetra-decanoyl-ACP + NAD+ in the cytoplasm. 12-methyl-trans-tetra-dec-2-enoyl-ACP NAD oxidoreductase A-specific, encoded by SAUSA300_0912.
- 12-methyl-tetra-decanoyl-ACP + H+ + Malonyl-[acyl-carrier protein] → 14-methyl-3-oxo-hexa-decanoyl-ACP + acyl carrier protein + CO2 in the cytoplasm. 12-methyl-tetra-decanoyl-ACP malonyl-acyl-carrier-protein C-acyltransferase decarboxylating, encoded by SAUSA300_0886 and SAUSA300_0885.
- 14-methyl-3-oxo-hexa-decanoyl-ACP + H+ + NADPH ⇌ 14-methyl-3-hydroxy-hexa-decanoyl-ACP + NADP+ in the cytoplasm. 14-methyl-3-oxo-hexa-decanoyl-ACP NADP oxidoreductase, encoded by SAUSA300_1124 or SAUSA300_1173.
- 14-methyl-3-hydroxy-hexa-decanoyl-ACP ⇌ 14-methyl-trans-hexa-dec-2-enoyl-ACP + H2O in the cytoplasm. 14-methyl-3-hydroxy-hexa-decanoyl-ACP hydro-lyase, encoded by SAUSA300_2054.
- 14-methyl-trans-hexa-dec-2-enoyl-ACP + H+ + NADH → 14-methyl-hexa-decanoyl-ACP + NAD+ in the cytoplasm. 14-methyl-trans-hexa-dec-2-enoyl-ACP NAD oxidoreductase A-specific, encoded by SAUSA300_0912.
- acyl carrier protein + Isovaleryl-CoA ⇌ CoA + isovaleryl-ACP in the cytoplasm. 3-methylbutanoyl-CoA acyl-carrier-protein transferase, encoded by SAUSA300_1123.
- H+ + isovaleryl-ACP + Malonyl-[acyl-carrier protein] → 5-methyl-3-oxo-hexanoyl-ACP + acyl carrier protein + CO2 in the cytoplasm. 3-methylbutanoyl-ACP malonyl-acyl-carrier-protein C-acyltransferase decarboxylating, encoded by SAUSA300_0886 and SAUSA300_0885.
- 5-methyl-3-oxo-hexanoyl-ACP + H+ + NADPH ⇌ 5-methyl-3-hydroxy-hexanoyl-ACP + NADP+ in the cytoplasm. 5-methyl-3-oxo-hexanoyl-ACP NADP oxidoreductase, encoded by SAUSA300_1124 or SAUSA300_1173.
- 5-methyl-3-hydroxy-hexanoyl-ACP ⇌ 5-methyl-trans-hex-2-enoyl-ACP + H2O in the cytoplasm. 5-methyl-3-hydroxy-hexanoyl-ACP hydro-lyase, encoded by SAUSA300_2054.
- 5-methyl-trans-hex-2-enoyl-ACP + H+ + NADH → 5-methyl-hexanoyl-ACP + NAD+ in the cytoplasm. 5-methyl-trans-hex-2-enoyl-ACP NAD oxidoreductase A-specific, encoded by SAUSA300_0912.
- 5-methyl-hexanoyl-ACP + H+ + Malonyl-[acyl-carrier protein] → 7-methyl-3-oxo-octanoyl-ACP + acyl carrier protein + CO2 in the cytoplasm. 5-methyl-hexanoyl-ACP malonyl-acyl-carrier-protein C-acyltransferase decarboxylating, encoded by SAUSA300_0886 and SAUSA300_0885.
- 7-methyl-3-oxo-octanoyl-ACP + H+ + NADPH ⇌ 7-methyl-3-hydroxy-octanoyl-ACP + NADP+ in the cytoplasm. 7-methyl-3-oxo-octanoyl-ACP NADP oxidoreductase, encoded by SAUSA300_1124 or SAUSA300_1173.
- 7-methyl-3-hydroxy-octanoyl-ACP ⇌ 7-methyl-trans-oct-2-enoyl-ACP + H2O in the cytoplasm. 7-methyl-3-hydroxy-octanoyl-ACP hydro-lyase, encoded by SAUSA300_2054.
- 7-methyl-trans-oct-2-enoyl-ACP + H+ + NADH → 7-methyl-octanoyl-ACP + NAD+ in the cytoplasm. 7-methyl-trans-oct-2-enoyl-ACP NAD oxidoreductase A-specific, encoded by SAUSA300_0912.
- 7-methyl-octanoyl-ACP + H+ + Malonyl-[acyl-carrier protein] → 9-methyl-3-oxo-decanoyl-ACP + acyl carrier protein + CO2 in the cytoplasm. 7-methyl-octanoyl-ACP malonyl-acyl-carrier-protein C-acyltransferase decarboxylating, encoded by SAUSA300_0886 and SAUSA300_0885.
- 9-methyl-3-oxo-decanoyl-ACP + H+ + NADPH ⇌ 9-methyl-3-hydroxy-decanoyl-ACP + NADP+ in the cytoplasm. 9-methyl-3-oxo-decanoyl-ACP NADP oxidoreductase, encoded by SAUSA300_1124 or SAUSA300_1173.
- 9-methyl-3-hydroxy-decanoyl-ACP ⇌ 9-methyl-trans-dec-2-enoyl-ACP + H2O in the cytoplasm. 9-methyl-3-hydroxy-decanoyl-ACP hydro-lyase, encoded by SAUSA300_2054.
- 9-methyl-trans-dec-2-enoyl-ACP + H+ + NADH → 9-methyl-decanoyl-ACP + NAD+ in the cytoplasm. 9-methyl-trans-dec-2-enoyl-ACP NAD oxidoreductase A-specific, encoded by SAUSA300_0912.
- 9-methyl-decanoyl-ACP + H+ + Malonyl-[acyl-carrier protein] → 11-methyl-3-oxo-dodecanoyl-ACP + acyl carrier protein + CO2 in the cytoplasm. 9-methyl-decanoyl-ACP malonyl-acyl-carrier-protein C-acyltransferase decarboxylating, encoded by SAUSA300_0886 and SAUSA300_0885.
- 11-methyl-3-oxo-dodecanoyl-ACP + H+ + NADPH ⇌ 11-methyl-3-hydroxy-dodecanoyl-ACP + NADP+ in the cytoplasm. 11-methyl-3-oxo-dodecanoyl-ACP NADP oxidoreductase, encoded by SAUSA300_1124 or SAUSA300_1173.
- 11-methyl-3-hydroxy-dodecanoyl-ACP ⇌ 11-methyl-trans-dodec-2-enoyl-ACP + H2O in the cytoplasm. 11-methyl-3-hydroxy-dodecanoyl-ACP hydro-lyase, encoded by SAUSA300_2054.
- 11-methyl-trans-dodec-2-enoyl-ACP + H+ + NADH → 11-methyl-dodecanoyl-ACP + NAD+ in the cytoplasm. 11-methyl-trans-dodec-2-enoyl-ACP NAD oxidoreductase A-specific, encoded by SAUSA300_0912.
- 11-methyl-dodecanoyl-ACP + H+ + Malonyl-[acyl-carrier protein] → 13-methyl-3-oxo-tetra-decanoyl-ACP + acyl carrier protein + CO2 in the cytoplasm. 11-methyl-dodecanoyl-ACP malonyl-acyl-carrier-protein C-acyltransferase decarboxylating, encoded by SAUSA300_0886 and SAUSA300_0885.
- 13-methyl-3-oxo-tetra-decanoyl-ACP + H+ + NADPH ⇌ 13-methyl-3-hydroxy-tetra-decanoyl-ACP + NADP+ in the cytoplasm. 13-methyl-3-oxo-tetra-decanoyl-ACP NADP oxidoreductase, encoded by SAUSA300_1124 or SAUSA300_1173.
- 13-methyl-3-hydroxy-tetra-decanoyl-ACP ⇌ 13-methyl-trans-tetra-dec-2-enoyl-ACP + H2O in the cytoplasm. 13-methyl-3-hydroxy-tetra-decanoyl-ACP hydro-lyase, encoded by SAUSA300_2054.
- 13-methyl-trans-tetra-dec-2-enoyl-ACP + H+ + NADH → 13-methyl-tetra-decanoyl-ACP + NAD+ in the cytoplasm. 13-methyl-trans-tetra-dec-2-enoyl-ACP NAD oxidoreductase A-specific, encoded by SAUSA300_0912.
- 13-methyl-tetra-decanoyl-ACP + H+ + Malonyl-[acyl-carrier protein] → 15-methyl-3-oxo-hexa-decanoyl-ACP + acyl carrier protein + CO2 in the cytoplasm. 13-methyl-tetra-decanoyl-ACP malonyl-acyl-carrier-protein C-acyltransferase decarboxylating, encoded by SAUSA300_0886 and SAUSA300_0885.
- 15-methyl-3-oxo-hexa-decanoyl-ACP + H+ + NADPH ⇌ 15-methyl-3-hydroxy-hexa-decanoyl-ACP + NADP+ in the cytoplasm. 15-methyl-3-oxo-hexa-decanoyl-ACP NADP oxidoreductase, encoded by SAUSA300_1124 or SAUSA300_1173.
- 15-methyl-3-hydroxy-hexa-decanoyl-ACP ⇌ 15-methyl-trans-hexa-dec-2-enoyl-ACP + H2O in the cytoplasm. 15-methyl-3-hydroxy-hexa-decanoyl-ACP hydro-lyase, encoded by SAUSA300_2054.
- 15-methyl-trans-hexa-dec-2-enoyl-ACP + H+ + NADH → 15-methyl-hexa-decanoyl-ACP + NAD+ in the cytoplasm. 15-methyl-trans-hexa-dec-2-enoyl-ACP NAD oxidoreductase A-specific, encoded by SAUSA300_0912.
- acyl carrier protein + Isobutyryl-CoA ⇌ CoA + isobutyryl-ACP in the cytoplasm. 2-methylpropionyl-CoA acyl-carrier-protein transferase, encoded by SAUSA300_1123.
- H+ + isobutyryl-ACP + Malonyl-[acyl-carrier protein] → 4-methyl-3-oxo-pentanoyl-ACP + acyl carrier protein + CO2 in the cytoplasm. 2-methylpropionyl-ACP malonyl-acyl-carrier-protein C-acyltransferase decarboxylating, encoded by SAUSA300_0886 and SAUSA300_0885.
- 4-methyl-3-oxo-pentanoyl-ACP + H+ + NADPH ⇌ 4-methyl-3-hydroxy-pentanoyl-ACP + NADP+ in the cytoplasm. 4-methyl-3-oxo-pentanoyl-ACP NADP oxidoreductase, encoded by SAUSA300_1124 or SAUSA300_1173.
- 4-methyl-3-hydroxy-pentanoyl-ACP ⇌ 4-methyl-trans-pent-2-enoyl-ACP + H2O in the cytoplasm. 4-methyl-3-hydroxy-pentanoyl-ACP hydro-lyase, encoded by SAUSA300_2054.
- 4-methyl-trans-pent-2-enoyl-ACP + H+ + NADH → 4-methyl-pentanoyl-ACP + NAD+ in the cytoplasm. 4-methyl-trans-pent-2-enoyl-ACP NAD oxidoreductase A-specific, encoded by SAUSA300_0912.
- 4-methyl-pentanoyl-ACP + H+ + Malonyl-[acyl-carrier protein] → 6-methyl-3-oxo-heptanoyl-ACP + acyl carrier protein + CO2 in the cytoplasm. 4-methyl-pentanoyl-ACP malonyl-acyl-carrier-protein C-acyltransferase decarboxylating, encoded by SAUSA300_0886 and SAUSA300_0885.
- 6-methyl-3-oxo-heptanoyl-ACP + H+ + NADPH ⇌ 6-methyl-3-hydroxy-heptanoyl-ACP + NADP+ in the cytoplasm. 6-methyl-3-oxo-heptanoyl-ACP NADP oxidoreductase, encoded by SAUSA300_1124 or SAUSA300_1173.
- 6-methyl-3-hydroxy-heptanoyl-ACP ⇌ 6-methyl-trans-hept-2-enoyl-ACP + H2O in the cytoplasm. 6-methyl-3-hydroxy-heptanoyl-ACP hydro-lyase, encoded by SAUSA300_2054.
- 6-methyl-trans-hept-2-enoyl-ACP + H+ + NADH → 6-methyl-heptanoyl-ACP + NAD+ in the cytoplasm. 6-methyl-trans-hept-2-enoyl-ACP NAD oxidoreductase A-specific, encoded by SAUSA300_0912.
- 6-methyl-heptanoyl-ACP + H+ + Malonyl-[acyl-carrier protein] → 8-methyl-3-oxo-nonanoyl-ACP + acyl carrier protein + CO2 in the cytoplasm. 6-methyl-heptanoyl-ACP malonyl-acyl-carrier-protein C-acyltransferase decarboxylating, encoded by SAUSA300_0886 and SAUSA300_0885.
- 8-methyl-3-oxo-nonanoyl-ACP + H+ + NADPH ⇌ 8-methyl-3-hydroxy-nonanoyl-ACP + NADP+ in the cytoplasm. 8-methyl-3-oxo-nonanoyl-ACP NADP oxidoreductase, encoded by SAUSA300_1124 or SAUSA300_1173.
- 8-methyl-3-hydroxy-nonanoyl-ACP ⇌ 8-methyl-trans-non-2-enoyl-ACP + H2O in the cytoplasm. 8-methyl-3-hydroxy-nonanoyl-ACP hydro-lyase, encoded by SAUSA300_2054.
- 8-methyl-trans-non-2-enoyl-ACP + H+ + NADH → 8-methyl-nonanoyl-ACP + NAD+ in the cytoplasm. 8-methyl-trans-non-2-enoyl-ACP NAD oxidoreductase A-specific, encoded by SAUSA300_0912.
- 8-methyl-nonanoyl-ACP + H+ + Malonyl-[acyl-carrier protein] → 10-methyl-3-oxo-undecanoyl-ACP + acyl carrier protein + CO2 in the cytoplasm. 8-methyl-nonanoyl-ACP malonyl-acyl-carrier-protein C-acyltransferase decarboxylating, encoded by SAUSA300_0886 and SAUSA300_0885.
- 10-methyl-3-oxo-undecanoyl-ACP + H+ + NADPH ⇌ 10-methyl-3-hydroxy-undecanoyl-ACP + NADP+ in the cytoplasm. 10-methyl-3-oxo-undecanoyl-ACP NADP oxidoreductase, encoded by SAUSA300_1124 or SAUSA300_1173.
- 10-methyl-3-hydroxy-undecanoyl-ACP ⇌ 10-methyl-trans-undec-2-enoyl-ACP + H2O in the cytoplasm. 10-methyl-3-hydroxy-undecanoyl-ACP hydro-lyase, encoded by SAUSA300_2054.
- 10-methyl-trans-undec-2-enoyl-ACP + H+ + NADH → 10-methyl-undecanoyl-ACP + NAD+ in the cytoplasm. 10-methyl-trans-undec-2-enoyl-ACP NAD oxidoreductase A-specific, encoded by SAUSA300_0912.
- 10-methyl-undecanoyl-ACP + H+ + Malonyl-[acyl-carrier protein] → 12-methyl-3-oxo-tridecanoyl-ACP + acyl carrier protein + CO2 in the cytoplasm. 10-methyl-undecanoyl-ACP malonyl-acyl-carrier-protein C-acyltransferase decarboxylating, encoded by SAUSA300_0886 and SAUSA300_0885.
- 12-methyl-3-oxo-tridecanoyl-ACP + H+ + NADPH ⇌ 12-methyl-3-hydroxy-tridecanoyl-ACP + NADP+ in the cytoplasm. 12-methyl-3-oxo-tridecanoyl-ACP NADP oxidoreductase, encoded by SAUSA300_1124 or SAUSA300_1173.
- 12-methyl-3-hydroxy-tridecanoyl-ACP ⇌ 12-methyl-trans-tridec-2-enoyl-ACP + H2O in the cytoplasm. 12-methyl-3-hydroxy-tridecanoyl-ACP hydro-lyase, encoded by SAUSA300_2054.
- 12-methyl-trans-tridec-2-enoyl-ACP + H+ + NADH → 12-methyl-tridecanoyl-ACP + NAD+ in the cytoplasm. 12-methyl-trans-tridec-2-enoyl-ACP NAD oxidoreductase A-specific, encoded by SAUSA300_0912.
- 12-methyl-tridecanoyl-ACP + H+ + Malonyl-[acyl-carrier protein] → 14-methyl-3-oxo-pentadecanoyl-ACP + acyl carrier protein + CO2 in the cytoplasm. 12-methyl-tridecanoyl-ACP malonyl-acyl-carrier-protein C-acyltransferase decarboxylating, encoded by SAUSA300_0886 and SAUSA300_0885.
- 14-methyl-3-oxo-pentadecanoyl-ACP + H+ + NADPH ⇌ 14-methyl-3-hydroxy-pentadecanoyl-ACP + NADP+ in the cytoplasm. 14-methyl-3-oxo-pentadecanoyl-ACP NADP oxidoreductase, encoded by SAUSA300_1124 or SAUSA300_1173.
- 14-methyl-3-hydroxy-pentadecanoyl-ACP ⇌ 14-methyl-trans-pentadec-2-enoyl-ACP + H2O in the cytoplasm. 14-methyl-3-hydroxy-pentadecanoyl-ACP hydro-lyase, encoded by SAUSA300_2054.
- 14-methyl-trans-pentadec-2-enoyl-ACP + H+ + NADH → 14-methyl-pentadecanoyl-ACP + NAD+ in the cytoplasm. 14-methyl-trans-pentadec-2-enoyl-ACP NAD oxidoreductase A-specific, encoded by SAUSA300_0912.
- R-3-Hydroxybutanoyl-acyl-carrier_protein ⇌ But-2-enoyl-[acyl-carrier protein] + H2O in the cytoplasm. 3R-3-Hydroxybutanoyl-acyl-carrier-protein hydro-lyase, encoded by SAUSA300_2054.
- NADP+ + R-3-Hydroxybutanoyl-acyl-carrier_protein ⇌ Acetoacetyl-ACP + H+ + NADPH in the cytoplasm. 3R-3-Hydroxybutanoyl-acyl-carrier protein NADP oxidoreductase, encoded by SAUSA300_1124 or SAUSA300_1173.
- ATP + Holo-carboxylase + Bicarbonate → ADP + Carboxybiotin-carboxyl-carrier_protein + H+ + Phosphate in the cytoplasm. biotin-carboxyl-carrier-protein carbon-dioxide ligase ADP-forming, encoded by SAUSA300_1475 and SAUSA300_1476 and SAUSA300_1347.
- Dihydrolipoamide + Isobutyryl-CoA ⇌ S-(2-Methylpropanoyl)-dihydrolipoamide + CoA in the cytoplasm. 2-methylpropanoyl-CoA enzyme N6-dihydrolipoyllysine, encoded by SAUSA300_1464.
- H+ + NADH + trans-Hexadec-2-enoyl-[acyl-carrier protein] → hexadecanoyl-acp + NAD+ in the cytoplasm. Hexadecanoyl-acyl-carrier protein malonyl-CoA, encoded by SAUSA300_0912.
- H+ + hexadecanoyl-acp + Malonyl-[acyl-carrier protein] → 3-Oxooctodecanoyl-ACP + acyl carrier protein + CO2 in the cytoplasm. 3-Oxooctodecanoyl-ACP malonyl-acyl-carrier-protein C-acyltransferase decarboxylating, encoded by SAUSA300_0886 and SAUSA300_0885.
- 3-Oxooctodecanoyl-ACP + H+ + NADPH ⇌ 3-Hydroxyoctodecanoyl-ACP + NADP+ in the cytoplasm. 3-Hydroxyoctodecanoyl-ACP NADP oxidoreductase, encoded by SAUSA300_1124 or SAUSA300_1173.
- 3-Hydroxyoctodecanoyl-ACP ⇌ H2O + trans-Octodec-2-enoyl-ACP in the cytoplasm. trans-Octodec-2-enoyl-ACP hydro-lyase, encoded by SAUSA300_2054.
- H+ + NADH + trans-Octodec-2-enoyl-ACP → NAD+ + Octodecanoyl-ACP in the cytoplasm. trans-Octodec-2-enoyl-ACP NAD oxidoreductase A-specific, encoded by SAUSA300_0912.
- (S)-3-Methyl-2-oxopentanoate + H+ + Lipoamide ⇌ S-(2-Methylbutanoyl)-dihydrolipoamide + CO2 in the cytoplasm. 3-Methyl-2-oxopentanoate:lipoamide oxidoreductase(decarboxylating and acceptor-2-methylpropanoylating) (EC 1.2.4.4), encoded by SAUSA300_1466 and SAUSA300_1465.

Genes: SAUSA300_0886, SAUSA300_0885, SAUSA300_0912, SAUSA300_1124, SAUSA300_1173, SAUSA300_2054, SAUSA300_1123, SAUSA300_1475, SAUSA300_1476, SAUSA300_1347, SAUSA300_1464, SAUSA300_1466, SAUSA300_1465